A KEGG organism pathway
Organism: Pusillibacter faecalis (Prokaryotes > Bacteria > Clostridia > Pusillibacter)
The steps and any description are KEGG's general ones. This genome's genes are matched to them by orthology.

## Reaction sequence 1
(1) D-Fructose 6-phosphate => D-Glucosamine 6-phosphate. L-Glutamine + D-Fructose 6-phosphate <=> L-Glutamate + D-Glucosamine 6-phosphate (R00768, EC 2.6.1.16). Catalysed by glutamine---fructose-6-phosphate transaminase (isomerizing): glmS (MM59RIKEN_32680).
(2) D-Glucosamine 6-phosphate => alpha-D-Glucosamine 1-phosphate. alpha-D-Glucosamine 1-phosphate <=> D-Glucosamine 6-phosphate (R02060, EC 5.4.2.10). Catalysed by phosphoglucosamine mutase: glmM (MM59RIKEN_30560).
(3) alpha-D-Glucosamine 1-phosphate => N-Acetyl-alpha-D-glucosamine 1-phosphate. Acetyl-CoA + alpha-D-Glucosamine 1-phosphate <=> CoA + N-Acetyl-alpha-D-glucosamine 1-phosphate (R05332, EC 2.3.1.157). Catalysed by bifunctional UDP-N-acetylglucosamine pyrophosphorylase / glucosamine-1-phosphate N-acetyltransferase: MM59RIKEN_23870.
(4) N-Acetyl-alpha-D-glucosamine 1-phosphate => UDP-N-acetyl-alpha-D-glucosamine. UTP + N-Acetyl-alpha-D-glucosamine 1-phosphate <=> Diphosphate + UDP-N-acetyl-alpha-D-glucosamine (R00416, EC 2.7.7.23). Catalysed by bifunctional UDP-N-acetylglucosamine pyrophosphorylase / glucosamine-1-phosphate N-acetyltransferase: MM59RIKEN_23870.
(5) UDP-N-acetyl-alpha-D-glucosamine => UDP-N-acetyl-3-(1-carboxyvinyl)-D-glucosamine. Phosphoenolpyruvate + UDP-N-acetyl-alpha-D-glucosamine <=> UDP-N-acetyl-3-(1-carboxyvinyl)-D-glucosamine + Orthophosphate (R00660, EC 2.5.1.7). Catalysed by UDP-N-acetylglucosamine 1-carboxyvinyltransferase: murAB (MM59RIKEN_02620), MM59RIKEN_03990.
(6) UDP-N-acetyl-3-(1-carboxyvinyl)-D-glucosamine => UDP-N-acetylmuramate. UDP-N-acetylmuramate + NAD+ <=> UDP-N-acetyl-3-(1-carboxyvinyl)-D-glucosamine + NADH + H+ (R03191, EC 1.3.1.98). Catalysed by UDP-N-acetylmuramate dehydrogenase: murB (MM59RIKEN_00500). Alternatively: UDP-N-acetylmuramate + NADP+ <=> UDP-N-acetyl-3-(1-carboxyvinyl)-D-glucosamine + NADPH + H+ (R03192, EC 1.3.1.98). Catalysed by UDP-N-acetylmuramate dehydrogenase: murB.

## Reaction sequence 2
(1) alpha-D-Galactose => alpha-D-Galactose 1-phosphate. ATP + alpha-D-Galactose <=> ADP + alpha-D-Galactose 1-phosphate (R01092, EC 2.7.1.6). Catalysed by galactokinase: galK (MM59RIKEN_08960).
(2) alpha-D-Galactose 1-phosphate => UDP-alpha-D-galactose. UDP-glucose + alpha-D-Galactose 1-phosphate <=> D-Glucose 1-phosphate + UDP-alpha-D-galactose (R00955, EC 2.7.7.12). Catalysed by UDPglucose--hexose-1-phosphate uridylyltransferase: galT (MM59RIKEN_08970).

## Reaction sequence 3 (genes listed for only part of it)
(1) alpha-D-Glucose => alpha-D-Glucose 6-phosphate. ATP + alpha-D-Glucose <=> ADP + alpha-D-Glucose 6-phosphate (R01786, EC 2.7.1.2). Catalysed by glucokinase: glkA (MM59RIKEN_00510).
(2) alpha-D-Glucose 6-phosphate => D-Glucose 1-phosphate. D-Glucose 1-phosphate <=> alpha-D-Glucose 6-phosphate (R00959, EC 5.4.2.2). Catalysed by phosphoglucomutase: pgm2 (MM59RIKEN_02660).
(3) D-Glucose 1-phosphate => UDP-glucose. Reaction R00289. No gene is listed for this step.

## Further reactions
UDP-N-acetyl-alpha-D-glucosamine <=> UDP-N-acetyl-D-mannosamine (R00420, EC 5.1.3.14). Catalysed by UDP-N-acetylglucosamine 2-epimerase (non-hydrolysing): MM59RIKEN_33450.
UDP-glucose <=> UDP-alpha-D-galactose (R00291, EC 5.1.3.2). Catalysed by UDP-glucose 4-epimerase: galE (MM59RIKEN_23930).
D-Glucose 1-phosphate => ADP-glucose. ATP + D-Glucose 1-phosphate <=> Diphosphate + ADP-glucose (R00948, EC 2.7.7.27). Catalysed by glucose-1-phosphate adenylyltransferase: glgC (MM59RIKEN_17890), MM59RIKEN_17900.
alpha-D-Glucose 6-phosphate <=> D-Fructose 6-phosphate (R13199, EC 5.3.1.9). Catalysed by glucose-6-phosphate isomerase: pgi (MM59RIKEN_17050).

Name of this pathway: Biosynthesis of nucleotide sugars - Pusillibacter faecalis
KEGG pathway pfaa01250
Class: Pathway map

## Modules complete in this genome
UDP-Gal biosynthesis, Gal => UDP-Gal (M00554)
UDP-GlcNAc biosynthesis, prokaryotes, Fru-6P => UDP-GlcNAc (M00909)
UDP-MurNAc biosynthesis, Fru-6P => UDP-MurNAc (M00995)
